Transport, lipid particle in Yarrowia lipolytica
Subsystem of Genome-scale model of Yarrowia lipolytica W29 (Ampholyt/ppa-yli-comparison), a genome-scale metabolic model of Yarrowia lipolytica. It holds 28 reactions.

1. ergosterol transport (R1110)
   ergosterol_C28H44O [cytosol] <-> ergosterol_C28H44O [lipid-particle]

2. H+ diffusion (R1160)
   H+_p+1 [cytosol] <-> H+_p+1 [lipid-particle]

3. coenzyme A: cytoplasm to LP (R1382)
   coenzyme A_C21H36N7O16P3S [cytosol] <-> coenzyme A_C21H36N7O16P3S [lipid-particle]

4. hexadecanoate (n-C16:0) transport, cytoplasm-lipid particle (R1616)
   palmitate_C16H32O2 [cytosol] <-> palmitate_C16H32O2 [lipid-particle]

5. hexadecenoate (n-C16:1) transport, cytoplasm-lipid particle (R1617)
   palmitoleate_C16H30O2 [cytosol] <-> palmitoleate_C16H30O2 [lipid-particle]

6. octadecanoate (n-C18:0) transport, cytoplasm-lipid particle (R1618)
   stearate_C18H36O2 [cytosol] <-> stearate_C18H36O2 [lipid-particle]

7. octadecenoate (n-C18:1) transport, cytoplasm-lipid particle (R1619)
   oleate_C18H34O2 [cytosol] <-> oleate_C18H34O2 [lipid-particle]

8. lauroyl-CoA transport, cytoplasm-lipid particle (R1620)
   lauroyl-CoA_C33H58N7O17P3S [cytosol] <-> lauroyl-CoA_C33H58N7O17P3S [lipid-particle]

9. myristoyl-CoA transport, cytoplasm-lipid particle (R1621)
   myristoyl-CoA_C35H62N7O17P3S [cytosol] <-> myristoyl-CoA_C35H62N7O17P3S [lipid-particle]

10. palmitoyl-CoA transport, cytoplasm-lipid particle (R1622)
   palmitoyl-CoA_C37H66N7O17P3S [cytosol] <-> palmitoyl-CoA_C37H66N7O17P3S [lipid-particle]

11. palmitoleoyl-CoA transport, cytoplasm-lipid particle (R1623)
   palmitoleoyl-CoA_C37H64N7O17P3S [cytosol] <-> palmitoleoyl-CoA_C37H64N7O17P3S [lipid-particle]

12. stearoyl-CoA transport, cytoplasm-lipid particle (R1624)
   stearoyl-CoA_C39H70N7O17P3S [cytosol] <-> stearoyl-CoA_C39H70N7O17P3S [lipid-particle]

13. oleoyl-CoA transport, cytoplasm-lipid particle (R1625)
   oleoyl-CoA_C39H68N7O17P3S [cytosol] <-> oleoyl-CoA_C39H68N7O17P3S [lipid-particle]

14. glycerol 3-phosphate transport, cytoplasm-lipid particle (R1626)
   glycerol 3-phosphate_C3H9O6P [cytosol] <-> glycerol 3-phosphate_C3H9O6P [lipid-particle]

15. dihydroxyacetone phosphate transport, cytoplasm-lipid particle (R1627)
   dihydroxyacetone phosphate_C3H5O6P [cytosol] <-> dihydroxyacetone phosphate_C3H5O6P [lipid-particle]

16. NADPH transport, cytoplasm-lipid particle (R1628)
   NADPH_C21H30N7O17P3 [cytosol] <-> NADPH_C21H30N7O17P3 [lipid-particle]

17. NADP(+) transport, cytoplasm-lipid particle (R1629)
   NADP(+)_C21H28N7O17P3 [cytosol] <-> NADP(+)_C21H28N7O17P3 [lipid-particle]

18. ATP transport, cytoplasm-lipid particle (R1630)
   ATP_C10H16N5O13P3 [cytosol] <-> ATP_C10H16N5O13P3 [lipid-particle]

19. AMP transport, cytoplasm-lipid particle (R1631)
   AMP_C10H14N5O7P [cytosol] <-> AMP_C10H14N5O7P [lipid-particle]

20. diphosphate transport, cytoplasm-lipid particle (R1632)
   diphosphate_H4O7P2 [cytosol] <-> diphosphate_H4O7P2 [lipid-particle]

21. H2O transport, cytoplasm-lipid particle (R1633)
   H2O_H2O [cytosol] <-> H2O_H2O [lipid-particle]

22. glycerol transport, lipid particle-cytoplasm (R1634)
   glycerol_C3H8O3 [lipid-particle] <-> glycerol_C3H8O3 [cytosol]

23. docosanoyl-CoA transport, lipid particle-cytoplasm (R1635)
   docosanoyl-CoA_C43H78N7O17P3S [lipid-particle] <-> docosanoyl-CoA_C43H78N7O17P3S [cytosol]

24. tetracosanoyl-CoA transport, lipid particle-cytoplasm (R1636)
   tetracosanoyl-CoA_C45H82N7O17P3S [lipid-particle] <-> tetracosanoyl-CoA_C45H82N7O17P3S [cytosol]

25. hexacosanoyl-CoA transport, lipid particle-cytoplasm (R1637)
   hexacosanoyl-CoA_C47H86N7O17P3S [lipid-particle] <-> hexacosanoyl-CoA_C47H86N7O17P3S [cytosol]

26. diglyceride transport, cytoplasm-lipid particle (R1778)
   diglyceride [cytosol] <-> diglyceride [lipid-particle]

27. linoleoyl-CoA transport, cytoplasm-lipid particle (R1879)
   linoleoyl-CoA_C39H66N7O17P3S [cytosol] <-> linoleoyl-CoA_C39H66N7O17P3S [lipid-particle]

28. octadecenoate (n-C18:1) transport (R1888)
   linoleate_C18H32O2 [cytosol] <-> linoleate_C18H32O2 [lipid-particle]